Reactions with no subsystem in an organism or community that the file does not name (part 3 of 119)
Subsystem of pcSecKmarx_NG (edkerk/pcSecYeastSpecies), a genome-scale metabolic model of an organism or community that the file does not name. It holds 17609 reactions and 738 genes.

397. Aldehyde:NADP+ oxidoreductase (r_0804_4_rvs)
   2 H+ + NADPH + phenylacetic acid → H2O + NADP(+) + phenylacetaldehyde  (mitochondrion)
   Genes: KLMA_10742

398. Aldehyde:NADP+ oxidoreductase (r_0804_5_fwd)
   H2O + NADP(+) + phenylacetaldehyde → 2 H+ + NADPH + phenylacetic acid  (mitochondrion)
   Genes: KLMA_20672

399. Aldehyde:NADP+ oxidoreductase (r_0804_5_rvs)
   2 H+ + NADPH + phenylacetic acid → H2O + NADP(+) + phenylacetaldehyde  (mitochondrion)
   Genes: KLMA_20672

400. glutathione:NADP+ oxidoreductase (r_0860_fwd)
   NADP(+) + 2 glutathione → H+ + NADPH + glutathione disulfide  (mitochondrion)
   Genes: KLMA_10787

401. glutathione:NADP+ oxidoreductase (r_0860_rvs)
   H+ + NADPH + glutathione disulfide → NADP(+) + 2 glutathione  (mitochondrion)
   Genes: KLMA_10787

402. (R)-S-Lactoylglutathione hydrolase (r_0130_rvs)
   H+ + (R)-lactate + glutathione → H2O + (R)-S-lactoylglutathione  (mitochondrion)
   Genes: KLMA_30243

403. (R)-S-Lactoylglutathione methylglyoxal-lyase (isomerizing) (r_0132_fwd)
   (R)-S-lactoylglutathione → glutathione + methylglyoxal  (mitochondrion)
   Genes: KLMA_60462

404. glutathione:NAD+ oxidoreductase (r_1179_fwd)
   NAD + 2 glutathione → H+ + NADH + glutathione disulfide  (mitochondrion)
   Genes: KLMA_10787

405. glutathione:NAD+ oxidoreductase (r_1179_rvs)
   H+ + NADH + glutathione disulfide → NAD + 2 glutathione  (mitochondrion)
   Genes: KLMA_10787

406. (S)-Lactaldehyde:NADP+ oxidoreductase (r_0133_2_rvs)
   H+ + NADPH + methylglyoxal → NADP(+) + (S)-lactaldehyde  (mitochondrion)
   Genes: KLMA_60481

407. Isocitrate:NADP+ oxidoreductase (decarboxylating) (r_0862_1)
   NADP(+) + isocitrate → carbon dioxide + NADPH + 2-oxoglutarate  (mitochondrion)
   Genes: KLMA_40470

408. Isocitrate:NADP+ oxidoreductase (decarboxylating) (r_0862_2)
   NADP(+) + isocitrate → carbon dioxide + NADPH + 2-oxoglutarate  (mitochondrion)
   Genes: KLMA_30149

409. carboxyphosphamide:NADP+ oxidoreductase (r_1094_1_fwd)
   H2O + NADP(+) + aldophosphamide → H+ + NADPH + carboxyphosphamide  (mitochondrion)
   Genes: KLMA_20673

410. carboxyphosphamide:NAD+ oxidoreductase (r_1092_1_rvs)
   H+ + NADH + carboxyphosphamide → H2O + NAD + aldophosphamide  (mitochondrion)
   Genes: KLMA_20673

411. carboxyphosphamide:NAD+ oxidoreductase (r_1092_1_fwd)
   H2O + NAD + aldophosphamide → H+ + NADH + carboxyphosphamide  (mitochondrion)
   Genes: KLMA_20673

412. carboxyphosphamide:NAD+ oxidoreductase (r_1092_2_rvs)
   H+ + NADH + carboxyphosphamide → H2O + NAD + aldophosphamide  (mitochondrion)
   Genes: KLMA_50012

413. carboxyphosphamide:NAD+ oxidoreductase (r_1092_2_fwd)
   H2O + NAD + aldophosphamide → H+ + NADH + carboxyphosphamide  (mitochondrion)
   Genes: KLMA_50012

414. carboxyphosphamide:NAD+ oxidoreductase (r_1092_3_rvs)
   H+ + NADH + carboxyphosphamide → H2O + NAD + aldophosphamide  (mitochondrion)
   Genes: KLMA_40404

415. carboxyphosphamide:NAD+ oxidoreductase (r_1092_3_fwd)
   H2O + NAD + aldophosphamide → H+ + NADH + carboxyphosphamide  (mitochondrion)
   Genes: KLMA_40404

416. carboxyphosphamide:NAD+ oxidoreductase (r_1092_4_rvs)
   H+ + NADH + carboxyphosphamide → H2O + NAD + aldophosphamide  (mitochondrion)
   Genes: KLMA_10742

417. carboxyphosphamide:NAD+ oxidoreductase (r_1092_4_fwd)
   H2O + NAD + aldophosphamide → H+ + NADH + carboxyphosphamide  (mitochondrion)
   Genes: KLMA_10742

418. carboxyphosphamide:NAD+ oxidoreductase (r_1092_5_rvs)
   H+ + NADH + carboxyphosphamide → H2O + NAD + aldophosphamide  (mitochondrion)
   Genes: KLMA_20672

419. carboxyphosphamide:NAD+ oxidoreductase (r_1092_5_fwd)
   H2O + NAD + aldophosphamide → H+ + NADH + carboxyphosphamide  (mitochondrion)
   Genes: KLMA_20672

420. carboxyphosphamide:NADP+ oxidoreductase (r_1094_1_rvs)
   H+ + NADPH + carboxyphosphamide → H2O + NADP(+) + aldophosphamide  (mitochondrion)
   Genes: KLMA_20673

421. carboxyphosphamide:NADP+ oxidoreductase (r_1094_2_fwd)
   H2O + NADP(+) + aldophosphamide → H+ + NADPH + carboxyphosphamide  (mitochondrion)
   Genes: KLMA_50012

422. carboxyphosphamide:NADP+ oxidoreductase (r_1094_2_rvs)
   H+ + NADPH + carboxyphosphamide → H2O + NADP(+) + aldophosphamide  (mitochondrion)
   Genes: KLMA_50012

423. carboxyphosphamide:NADP+ oxidoreductase (r_1094_3_fwd)
   H2O + NADP(+) + aldophosphamide → H+ + NADPH + carboxyphosphamide  (mitochondrion)
   Genes: KLMA_40404

424. carboxyphosphamide:NADP+ oxidoreductase (r_1094_3_rvs)
   H+ + NADPH + carboxyphosphamide → H2O + NADP(+) + aldophosphamide  (mitochondrion)
   Genes: KLMA_40404

425. carboxyphosphamide:NADP+ oxidoreductase (r_1094_4_fwd)
   H2O + NADP(+) + aldophosphamide → H+ + NADPH + carboxyphosphamide  (mitochondrion)
   Genes: KLMA_10742

426. carboxyphosphamide:NADP+ oxidoreductase (r_1094_4_rvs)
   H+ + NADPH + carboxyphosphamide → H2O + NADP(+) + aldophosphamide  (mitochondrion)
   Genes: KLMA_10742

427. carboxyphosphamide:NADP+ oxidoreductase (r_1094_5_fwd)
   H2O + NADP(+) + aldophosphamide → H+ + NADPH + carboxyphosphamide  (mitochondrion)
   Genes: KLMA_20672

428. carboxyphosphamide:NADP+ oxidoreductase (r_1094_5_rvs)
   H+ + NADPH + carboxyphosphamide → H2O + NADP(+) + aldophosphamide  (mitochondrion)
   Genes: KLMA_20672

429. S-(hydroxymethyl)glutathione:NADP+ oxidoreductase (r_1206_1)
   NADP(+) + S-(hydroxymethyl)glutathione → NADPH + S-formylglutathione  (mitochondrion)
   Genes: KLMA_50315

430. S-(hydroxymethyl)glutathione dehydrogenase (r_0168_1_rvs)
   NADH + S-formylglutathione → NAD + S-(hydroxymethyl)glutathione  (mitochondrion)
   Genes: KLMA_50315

431. S-(hydroxymethyl)glutathione dehydrogenase (r_0168_1_fwd)
   NAD + S-(hydroxymethyl)glutathione → NADH + S-formylglutathione  (mitochondrion)
   Genes: KLMA_50315

432. S-(hydroxymethyl)glutathione dehydrogenase (r_0168_2_rvs)
   NADH + S-formylglutathione → NAD + S-(hydroxymethyl)glutathione  (mitochondrion)
   Genes: KLMA_40624

433. S-(hydroxymethyl)glutathione dehydrogenase (r_0168_2_fwd)
   NAD + S-(hydroxymethyl)glutathione → NADH + S-formylglutathione  (mitochondrion)
   Genes: KLMA_40624

434. S-(hydroxymethyl)glutathione:NADP+ oxidoreductase (r_1206_2)
   NADP(+) + S-(hydroxymethyl)glutathione → NADPH + S-formylglutathione  (mitochondrion)
   Genes: KLMA_40624

435. aldehyde dehydrogenase (2-phenylethanol, NAD) (r_0835_1)
   H+ + NADH + phenylacetaldehyde → NAD + 2-phenylethanol  (mitochondrion)
   Genes: KLMA_40102

436. aldehyde dehydrogenase (2-phenylethanol, NAD) (r_0835_2)
   H+ + NADH + phenylacetaldehyde → NAD + 2-phenylethanol  (mitochondrion)
   Genes: KLMA_40220

437. aldehyde dehydrogenase (2-phenylethanol, NAD) (r_0835_3)
   H+ + NADH + phenylacetaldehyde → NAD + 2-phenylethanol  (mitochondrion)
   Genes: KLMA_80306

438. aldehyde dehydrogenase (2-phenylethanol, NAD) (r_0835_4)
   H+ + NADH + phenylacetaldehyde → NAD + 2-phenylethanol  (mitochondrion)
   Genes: KLMA_20158

439. 4-Hydroxyphenylethanol:NAD+ oxidoreductase (r_0784_rvs)
   H+ + NADH + 4-hydroxyphenylacetaldehyde → NAD + 4-hydroxyphenylethanol  (mitochondrion)
   Genes: KLMA_40148

440. 4-Hydroxyphenylethanol:NAD+ oxidoreductase (r_0784_fwd)
   NAD + 4-hydroxyphenylethanol → H+ + NADH + 4-hydroxyphenylacetaldehyde  (mitochondrion)
   Genes: KLMA_40148

441. 3-hydroxyoctadecanoyl-CoA[m]=>H2O[m]+trans-octadec-2-enoyl-CoA[m] (r_0426)
   3-hydroxyoctadecanoyl-CoA → H2O + trans-octadec-2-enoyl-CoA  (mitochondrion)
   Genes: KLMA_30158

442. malonyl-CoA[m]+palmitoyl-CoA[m]=>3-oxooctadecanoyl-CoA[m]+carbon dioxide[m]+coenzyme A[m] (r_0424_2)
   H+ + malonyl-CoA + palmitoyl-CoA → carbon dioxide + coenzyme A + 3-oxooctadecanoyl-CoA  (mitochondrion)
   Genes: KLMA_30357

443. malonyl-CoA[m]+palmitoyl-CoA[m]=>3-oxooctadecanoyl-CoA[m]+carbon dioxide[m]+coenzyme A[m] (r_0424_3)
   H+ + malonyl-CoA + palmitoyl-CoA → carbon dioxide + coenzyme A + 3-oxooctadecanoyl-CoA  (mitochondrion)
   Genes: KLMA_50271

444. octanoyl-[acp]:protein N6-octanoyltransferase (r_0986_rvs)
   ACP1 + protein N6-(octanoyl)lysine → octanoyl-ACP + apoprotein  (mitochondrion)
   Genes: KLMA_50581

445. octanoyl-[acp]:protein N6-octanoyltransferase (r_0986_fwd)
   octanoyl-ACP + apoprotein → ACP1 + protein N6-(octanoyl)lysine  (mitochondrion)
   Genes: KLMA_50581

446. lipoyl-[acp]:protein N6-lipoyltransferase (r_0987_rvs)
   ACP1 + protein N6-(lipoyl)lysine → apoprotein + lipoyl-[acp]  (mitochondrion)
   Genes: KLMA_50581

447. lipoyl-[acp]:protein N6-lipoyltransferase (r_0987_fwd)
   apoprotein + lipoyl-[acp] → ACP1 + protein N6-(lipoyl)lysine  (mitochondrion)
   Genes: KLMA_50581

448. acetyl-CoA[m]+acyl-CoA[m]<=>3-oxoacyl-CoA[m]+coenzyme A[m] (r_0272_fwd)
   acetyl-CoA + acyl-CoA → coenzyme A + 3-oxoacyl-CoA  (mitochondrion)
   Genes: KLMA_20220

449. acetyl-CoA[m]+acyl-CoA[m]<=>3-oxoacyl-CoA[m]+coenzyme A[m] (r_0272_rvs)
   coenzyme A + 3-oxoacyl-CoA → acetyl-CoA + acyl-CoA  (mitochondrion)
   Genes: KLMA_20220

450. myristoyl-CoA:acetylCoA C-myristoyltransferase (r_0277_fwd)
   acetyl-CoA + myristoyl-CoA → coenzyme A + 3-oxopalmitoyl-CoA  (mitochondrion)
   Genes: KLMA_20220

451. myristoyl-CoA:acetylCoA C-myristoyltransferase (r_0277_rvs)
   coenzyme A + 3-oxopalmitoyl-CoA → acetyl-CoA + myristoyl-CoA  (mitochondrion)
   Genes: KLMA_20220

452. Acetyl-CoA:carnitine O-acetyltransferase (r_1139_1)
   acetyl-CoA + (R)-carnitine → coenzyme A + O-acetylcarnitine  (mitochondrion)
   Genes: KLMA_30654

453. Acetyl-CoA:carnitine O-acetyltransferase (r_1139_2)
   acetyl-CoA + (R)-carnitine → coenzyme A + O-acetylcarnitine  (mitochondrion)
   Genes: KLMA_10186

454. Acetyl-CoA:carnitine O-acetyltransferase (r_1139_3)
   acetyl-CoA + (R)-carnitine → coenzyme A + O-acetylcarnitine  (mitochondrion)
   Genes: KLMA_60439

455. (S)-3-Hydroxyhexadecanoyl-CoA:NAD+ oxidoreductase (r_0281_1_rvs)
   H+ + NADH + 3-oxopalmitoyl-CoA → NAD + (S)-3-hydroxypalmitoyl-CoA  (mitochondrion)
   Genes: KLMA_70426

456. (S)-3-Hydroxyhexadecanoyl-CoA:NAD+ oxidoreductase (r_0281_1_fwd)
   NAD + (S)-3-hydroxypalmitoyl-CoA → H+ + NADH + 3-oxopalmitoyl-CoA  (mitochondrion)
   Genes: KLMA_70426

457. (S)-3-Hydroxyhexadecanoyl-CoA:NAD+ oxidoreductase (r_0281_2_rvs)
   H+ + NADH + 3-oxopalmitoyl-CoA → NAD + (S)-3-hydroxypalmitoyl-CoA  (mitochondrion)
   Genes: KLMA_30357

458. (S)-3-Hydroxyhexadecanoyl-CoA:NAD+ oxidoreductase (r_0281_2_fwd)
   NAD + (S)-3-hydroxypalmitoyl-CoA → H+ + NADH + 3-oxopalmitoyl-CoA  (mitochondrion)
   Genes: KLMA_30357

459. (S)-3-Hydroxyhexadecanoyl-CoA hydro-lyase (r_0283_fwd)
   (S)-3-hydroxypalmitoyl-CoA → H2O + hexadec-2-enoyl-CoA  (mitochondrion)
   Genes: KLMA_70426

460. (S)-3-Hydroxyhexadecanoyl-CoA hydro-lyase (r_0283_rvs)
   H2O + hexadec-2-enoyl-CoA → (S)-3-hydroxypalmitoyl-CoA  (mitochondrion)
   Genes: KLMA_70426

461. (S)-malate:NAD+ oxidoreductase (decarboxylating) (r_0125)
   NAD + (S)-malate → carbon dioxide + pyruvate + NADH  (mitochondrion)
   Genes: KLMA_60335

462. oxaloacetate carboxy-lyase (pyruvate-forming) (r_0127)
   H+ + oxaloacetate → carbon dioxide + pyruvate  (mitochondrion)
   Genes: KLMA_60335

463. 2-polyprenyl-3-methyl-5-hydroxy-6-methoxy-1,4-benzoquinone[m]+S-adenosyl-L-methionine[m] => S-adenosyl-L-homocysteine[m]+ubiquinone-6[m] (r_1051)
   S-adenosyl-L-methionine + 2-polyprenyl-3-methyl-5-hydroxy-6-methoxy-1,4-benzoquinone → ubiquinone-6 + S-adenosyl-L-homocysteine  (mitochondrion)
   Genes: KLMA_10163

464. 3-polyprenyl-4,5-dihydroxybenzoate[m]+S-adenosyl-L-methionine[m] => 3-polyprenyl-4-hydroxy-5-methoxybenzoate[m]+S-adenosyl-L-homocysteine[m] (r_1047)
   S-adenosyl-L-methionine + 3-polyprenyl-4,5-dihydroxybenzoate → H+ + S-adenosyl-L-homocysteine + 3-polyprenyl-4-hydroxy-5-methoxybenzoate  (mitochondrion)
   Genes: KLMA_10163

465. S-Adenosyl-L-methionine:uroporphyrin-III C-methyltransferase (r_1036)
   NAD + precorrin-2 → H+ + NADH + sirohydrochlorin  (mitochondrion)
   Genes: KLMA_10243

466. S-Adenosyl-L-methionine:uroporphyrin-III C-methyltransferase (r_1029_rvs)
   iron + sirohydrochlorin → 2 H+ + siroheme  (mitochondrion)
   Genes: KLMA_10243

467. S-Adenosyl-L-methionine:uroporphyrin-III C-methyltransferase (r_1029_fwd)
   2 H+ + siroheme → iron + sirohydrochlorin  (mitochondrion)
   Genes: KLMA_10243

468. protoheme ferro-lyase (protoporphyrin-forming) (r_1028)
   iron + protoporphyrin → 2 H+ + ferroheme b  (mitochondrion)
   Genes: KLMA_40178

469. Cytochrome c apocytochrome-c-lyase (r_1023)
   apocytochrome c + ferroheme b → cytochrome c  (mitochondrion)
   Genes: KLMA_80238

470. biomass pseudoreaction (r_1912)
   10 ATP [cytoplasm] + 1e-06 coenzyme A [cytoplasm] + 10 H2O [cytoplasm] + 1e-06 NAD [cytoplasm] + 1e-06 NADP(+) [cytoplasm] + 1e-06 glutathione [cytoplasm] + 1e-06 THF [cytoplasm] + 1e-06 FAD [cytoplasm] + 0.02 sulphate [cytoplasm] + 1e-06 3,5-cyclic AMP [cytoplasm] + 1e-06 TTP [cytoplasm] + 0.00099 riboflavin [cytoplasm] + 1e-06 ferroheme b [mitochondrion] + 0.152999 protein [cytoplasm] + 0.407 carbohydrate [cytoplasm] + 0.02949 lipid [cytoplasm] + 0.063 RNA [cytoplasm] + 0.039568 DNA [cytoplasm] → 10 ADP [cytoplasm] + 10 phosphate [cytoplasm] + biomass [extracellular]

471. Uroporphyrinogen-III carboxy-lyase (r_1032)
   4 H+ + uroporphyrinogen III → 4 carbon dioxide + coproporphyrinogen III  (mitochondrion)
   Genes: KLMA_20181

472. Coproporphyrinogen:oxygen oxidoreductase(decarboxylating) (r_1034)
   2 H+ + oxygen + coproporphyrinogen III → 2 carbon dioxide + 2 H2O + protoporphyrinogen  (mitochondrion)
   Genes: KLMA_40115

473. protoporphyrinogen-IX:oxygen oxidoreductase (r_1035)
   3 oxygen + protoporphyrinogen → protoporphyrin + 3 hydrogen peroxide  (mitochondrion)
   Genes: KLMA_70313

474. (S)-3-hydroxydodecanoyl-CoA:NAD+ oxidoreductase (r_0288_1_fwd)
   NAD + (R)-3-hydroxylauroyl-CoA → H+ + NADH + 3-oxolauroyl-CoA  (mitochondrion)
   Genes: KLMA_70426

475. (S)-3-hydroxydodecanoyl-CoA:NAD+ oxidoreductase (r_0288_1_rvs)
   H+ + NADH + 3-oxolauroyl-CoA → NAD + (R)-3-hydroxylauroyl-CoA  (mitochondrion)
   Genes: KLMA_70426

476. (S)-3-hydroxydodecanoyl-CoA:NAD+ oxidoreductase (r_0288_2_fwd)
   NAD + (R)-3-hydroxylauroyl-CoA → H+ + NADH + 3-oxolauroyl-CoA  (mitochondrion)
   Genes: KLMA_30357

477. (S)-3-hydroxydodecanoyl-CoA:NAD+ oxidoreductase (r_0288_2_rvs)
   H+ + NADH + 3-oxolauroyl-CoA → NAD + (R)-3-hydroxylauroyl-CoA  (mitochondrion)
   Genes: KLMA_30357

478. (S)-Lactate:ferricytochrome-c 2-oxidoreductase (r_0122_2)
   (S)-lactate + 2 ferricytochrome c → 2 H+ + pyruvate + 2 ferrocytochrome c  (mitochondrion)
   Genes: KLMA_30013

479. (R)-Lactate:ferricytochrome-c 2-oxidoreductase (r_0123_2)
   2 ferricytochrome c + (R)-lactate → 2 H+ + pyruvate + 2 ferrocytochrome c  (mitochondrion)
   Genes: KLMA_40583

480. (R)-Lactate:ferricytochrome-c 2-oxidoreductase (r_0123_3)
   2 ferricytochrome c + (R)-lactate → 2 H+ + pyruvate + 2 ferrocytochrome c  (mitochondrion)
   Genes: KLMA_50301

481. (R)-Lactate:ferricytochrome-c 2-oxidoreductase (r_0123_4)
   2 ferricytochrome c + (R)-lactate → 2 H+ + pyruvate + 2 ferrocytochrome c  (mitochondrion)
   Genes: KLMA_60482

482. ferrocytochrome-c:hydrogen-peroxide oxidoreductase (r_1177_rvs)
   2 H2O + 2 ferricytochrome c → 2 H+ + 2 ferrocytochrome c + hydrogen peroxide  (mitochondrion)
   Genes: KLMA_50260

483. Isocitrate:NAD+ oxidoreductase (decarboxylating) (r_0045_2)
   NAD + isocitrate → carbon dioxide + NADH + 2-oxoglutarate  (mitochondrion)
   Genes: KLMA_20575

484. isocitrate hydro-lyase (cis-aconitate-forming) (r_0051_1_fwd)
   isocitrate → H2O + cis-aconitate  (mitochondrion)
   Genes: KLMA_10153

485. isocitrate hydro-lyase (cis-aconitate-forming) (r_0051_2_rvs)
   H2O + cis-aconitate → isocitrate  (mitochondrion)
   Genes: KLMA_30312

486. isocitrate hydro-lyase (cis-aconitate-forming) (r_0051_2_fwd)
   isocitrate → H2O + cis-aconitate  (mitochondrion)
   Genes: KLMA_30312

487. enzyme N6-(dihydrolipoyl)lysine:NAD+ oxidoreductase (r_0034_fwd)
   NAD + enzyme N6-(dihydrolipoyl)lysine → H+ + NADH + enzyme N6-(lipoyl)lysine  (mitochondrion)
   Genes: KLMA_60420

488. enzyme N6-(dihydrolipoyl)lysine:NAD+ oxidoreductase (r_0034_rvs)
   H+ + NADH + enzyme N6-(lipoyl)lysine → NAD + enzyme N6-(dihydrolipoyl)lysine  (mitochondrion)
   Genes: KLMA_60420

489. Homoisocitrate hydro-lyase (r_0721_fwd)
   homoisocitrate → H2O + but-1-ene-1,2,4-tricarboxylic acid  (mitochondrion)
   Genes: KLMA_30527

490. 5,10-Methenyltetrahydrofolate 5-hydrolase (decyclizing) (r_1014_1_fwd)
   H2O + 5,10-methenyl-THF → H+ + 10-formyl-THF  (mitochondrion)
   Genes: KLMA_60087

491. 10-Formyltetrahydrofolate:L-methionyl-tRNA N-formyltransferase (r_1003)
   10-formyl-THF + Met-tRNA(Met) → H+ + THF + fMet-tRNA(fMet)  (mitochondrion)
   Genes: KLMA_20043

492. glycine synthase; (r_0170_2)
   NAD + L-glycine + THF → carbon dioxide + 2 H+ + NADH + 5,10-methylenetetrahydrofolate + ammonium  (mitochondrion)
   Genes: KLMA_50333

493. glycine synthase; (r_0170_3)
   NAD + L-glycine + THF → carbon dioxide + 2 H+ + NADH + 5,10-methylenetetrahydrofolate + ammonium  (mitochondrion)
   Genes: KLMA_60420

494. Formate:tetrahydrofolate ligase (ADP-forming) (r_1009_1)
   ATP + THF + formate → 2 H+ + ADP + phosphate + 10-formyl-THF  (mitochondrion)
   Genes: KLMA_60087

495. 5,10-Methenyltetrahydrofolate 5-hydrolase (decyclizing) (r_1014_1_rvs)
   H+ + 10-formyl-THF → H2O + 5,10-methenyl-THF  (mitochondrion)
   Genes: KLMA_60087

496. 5,10-Methenyltetrahydrofolate 5-hydrolase (decyclizing) (r_1014_2_fwd)
   H2O + 5,10-methenyl-THF → H+ + 10-formyl-THF  (mitochondrion)
   Genes: KLMA_70359

497. 5,10-Methenyltetrahydrofolate 5-hydrolase (decyclizing) (r_1014_2_rvs)
   H+ + 10-formyl-THF → H2O + 5,10-methenyl-THF  (mitochondrion)
   Genes: KLMA_70359

498. Formate:tetrahydrofolate ligase (ADP-forming) (r_1009_2)
   ATP + THF + formate → 2 H+ + ADP + phosphate + 10-formyl-THF  (mitochondrion)
   Genes: KLMA_70359

499. CDP-diacylglycerol:L-serine 3-phosphatidyltransferase (r_0633)
   CDP-diacylglycerol + L-serine → CMP + phosphatidyl-L-serine  (mitochondrion)
   Genes: KLMA_20262

500. Phsophatidyl-L-serine carboxy-lyase (r_0374_1)
   phosphatidyl-L-serine → carbon dioxide + phosphatidylethanolamine  (mitochondrion)
   Genes: KLMA_20751

501. G00141[m]+phosphatidylethanolamine[m]=>diglyceride[m]+G00151[m] (r_0917)
   phosphatidylethanolamine + G00141 → diglyceride + G00151  (mitochondrion)
   Genes: KLMA_50071

502. 6-O-[alpha-D-mannosyl-(1->4)-alpha-D-glucosaminyl]-O-acyl-1-phosphatidyl-1D-myo-inositol[m]+phosphatidylethanolamine[m]=>6-O-{2-O-[(2-aminoethyl)phosphoryl]-alpha-D-mannosyl-(1->4)-alpha-D-glucosaminyl}-O-acyl-1-phosphatidyl-1D-myo-inositol[m]+diglyceride[m] (r_0919)
   phosphatidylethanolamine + 6-O-[alpha-D-mannosyl-(1->4)-alpha-D-glucosaminyl]-O-acyl-1-phosphatidyl-1D-myo-inositol → 6-O-{2-O-[(2-aminoethyl)phosphoryl]-alpha-D-mannosyl-(1->4)-alpha-D-glucosaminyl}-O-acyl-1-phosphatidyl-1D-myo-inositol + diglyceride  (mitochondrion)
   Genes: KLMA_50250

503. 6-O-{2-O-[(2-aminoethyl)phosphoryl]-alpha-D-mannosyl-(1->4)-alpha-D-glucosaminyl}-O-acyl-1-phosphatidyl-1D-myo-inositol[m]+G10617[m]=>6-O-{alpha-D-mannosyl-(1->6)-2-O-[(2-aminoethyl)phosphoryl]-alpha-D-mannosyl-(1->4)-alpha-D-glucosaminyl}-O-acyl-1-phosphatidyl-1D-myo-inositol[m]+G10622[m] (r_0914)
   G10617 + 6-O-{2-O-[(2-aminoethyl)phosphoryl]-alpha-D-mannosyl-(1->4)-alpha-D-glucosaminyl}-O-acyl-1-phosphatidyl-1D-myo-inositol → 6-O-{alpha-D-mannosyl-(1->6)-2-O-[(2-aminoethyl)phosphoryl]-alpha-D-mannosyl-(1->4)-alpha-D-glucosaminyl}-O-acyl-1-phosphatidyl-1D-myo-inositol + G10622  (mitochondrion)
   Genes: KLMA_60113

504. 6-O-{alpha-D-mannosyl-(1->6)-2-O-[(2-aminoethyl)phosphoryl]-alpha-D-mannosyl-(1->4)-alpha-D-glucosaminyl}-O-acyl-1-phosphatidyl-1D-myo-inositol[m]+G10617[m]=>6-O-{alpha-D-mannosyl-(1->2)-alpha-D-mannosyl-(1->6)-2-O-[(2-aminoethyl)phosphoryl]-alpha-D-mannosyl-(1->4)-alpha-D-glucosaminyl}-O-acyl-1-phosphatidyl-1D-myo-inositol[m]+G10622[m] (r_0910)
   6-O-{alpha-D-mannosyl-(1->6)-2-O-[(2-aminoethyl)phosphoryl]-alpha-D-mannosyl-(1->4)-alpha-D-glucosaminyl}-O-acyl-1-phosphatidyl-1D-myo-inositol + G10617 → 6-O-{alpha-D-mannosyl-(1->2)-alpha-D-mannosyl-(1->6)-2-O-[(2-aminoethyl)phosphoryl]-alpha-D-mannosyl-(1->4)-alpha-D-glucosaminyl}-O-acyl-1-phosphatidyl-1D-myo-inositol + G10622  (mitochondrion)
   Genes: KLMA_60009

505. 6-O-{alpha-D-mannosyl-(1->2)-alpha-D-mannosyl-(1->6)-2-O-[(2-aminoethyl)phosphoryl]-alpha-D-mannosyl-(1->4)-alpha-D-glucosaminyl}-O-acyl-1-phosphatidyl-1D-myo-inositol[m]+G10617[m]=>G00140[m]+G10622[m] (r_0922)
   6-O-{alpha-D-mannosyl-(1->2)-alpha-D-mannosyl-(1->6)-2-O-[(2-aminoethyl)phosphoryl]-alpha-D-mannosyl-(1->4)-alpha-D-glucosaminyl}-O-acyl-1-phosphatidyl-1D-myo-inositol + G10617 → G10622 + G00140  (mitochondrion)
   Genes: KLMA_10289

506. Phsophatidyl-L-serine carboxy-lyase (r_0374_2)
   phosphatidyl-L-serine → carbon dioxide + phosphatidylethanolamine  (mitochondrion)
   Genes: KLMA_30194

507. L-Valine:tRNAVal ligase (AMP-forming) (r_0695)
   ATP + L-valine + tRNA(Val), mitochondrial → diphosphate + AMP + Val-tRNA(Val)  (mitochondrion)
   Genes: KLMA_50431

508. (2S,3R)-3-Hydroxybutane-1,2,3-tricarboxylate hydro-lyase (r_0141_1_fwd)
   3 H+ + (2S,3R)-3-hydroxybutane-1,2,3-tricarboxylic acid → H2O + (Z)-but-2-ene-1,2,3-tricarboxylate  (mitochondrion)
   Genes: KLMA_10153

509. (2S,3R)-3-Hydroxybutane-1,2,3-tricarboxylate hydro-lyase (r_0141_1_rvs)
   H2O + (Z)-but-2-ene-1,2,3-tricarboxylate → 3 H+ + (2S,3R)-3-hydroxybutane-1,2,3-tricarboxylic acid  (mitochondrion)
   Genes: KLMA_10153

510. (2S,3R)-3-Hydroxybutane-1,2,3-tricarboxylate hydro-lyase (r_0141_2_fwd)
   3 H+ + (2S,3R)-3-hydroxybutane-1,2,3-tricarboxylic acid → H2O + (Z)-but-2-ene-1,2,3-tricarboxylate  (mitochondrion)
   Genes: KLMA_30312

511. (2S,3R)-3-Hydroxybutane-1,2,3-tricarboxylate hydro-lyase (r_0141_2_rvs)
   H2O + (Z)-but-2-ene-1,2,3-tricarboxylate → 3 H+ + (2S,3R)-3-hydroxybutane-1,2,3-tricarboxylic acid  (mitochondrion)
   Genes: KLMA_30312

512. succinyl-CoA:enzyme N6-(dihydrolipoyl)lysine S-succinyltransferase (r_0054)
   coenzyme A + [dihydrolipoyllysine-residue succinyltransferase] S-succinyldihydrolipoyllysine → H+ + enzyme N6-(dihydrolipoyl)lysine + succinyl-CoA  (mitochondrion)
   Genes: KLMA_50493

513. Ethanol:NADP+ oxidoreductase (r_0012_2)
   H+ + acetaldehyde + NADPH → NADP(+) + ethanol  (mitochondrion)
   Genes: KLMA_40220

514. Ethanol:NADP+ oxidoreductase (r_0012_3)
   H+ + acetaldehyde + NADPH → NADP(+) + ethanol  (mitochondrion)
   Genes: KLMA_80306

515. Ethanol:NADP+ oxidoreductase (r_0012_4)
   H+ + acetaldehyde + NADPH → NADP(+) + ethanol  (mitochondrion)
   Genes: KLMA_20158

516. Ethanol:NADP+ oxidoreductase (r_0012_5)
   H+ + acetaldehyde + NADPH → NADP(+) + ethanol  (mitochondrion)
   Genes: KLMA_80339

517. Ethanol:NADP+ oxidoreductase (r_0012_6)
   H+ + acetaldehyde + NADPH → NADP(+) + ethanol  (mitochondrion)
   Genes: KLMA_60425

518. ethanol:NAD+ oxidoreductase (r_0014_1)
   H+ + acetaldehyde + NADH → NAD + ethanol  (mitochondrion)
   Genes: KLMA_40102

519. ethanol:NAD+ oxidoreductase (r_0014_2)
   H+ + acetaldehyde + NADH → NAD + ethanol  (mitochondrion)
   Genes: KLMA_40220

520. ethanol:NAD+ oxidoreductase (r_0014_3)
   H+ + acetaldehyde + NADH → NAD + ethanol  (mitochondrion)
   Genes: KLMA_80306

521. ethanol:NAD+ oxidoreductase (r_0014_4)
   H+ + acetaldehyde + NADH → NAD + ethanol  (mitochondrion)
   Genes: KLMA_20158

522. ethanol:NAD+ oxidoreductase (r_0014_5)
   H+ + acetaldehyde + NADH → NAD + ethanol  (mitochondrion)
   Genes: KLMA_20005

523. ethanol:NAD+ oxidoreductase (r_0014_6)
   H+ + acetaldehyde + NADH → NAD + ethanol  (mitochondrion)
   Genes: KLMA_50315

524. ethanol:NAD+ oxidoreductase (r_0014_7)
   H+ + acetaldehyde + NADH → NAD + ethanol  (mitochondrion)
   Genes: KLMA_40624

525. Succinate:ubiquinone oxidoreductase (r_0053_fwd)
   ubiquinone-6 + FADH2 → H+ + ubiquinol-6 + FAD  (mitochondrion)
   Genes: KLMA_80408 and KLMA_20466 and KLMA_50550 and KLMA_30124

526. Succinate:ubiquinone oxidoreductase (r_0053_rvs)
   H+ + ubiquinol-6 + FAD → ubiquinone-6 + FADH2  (mitochondrion)
   Genes: KLMA_80408 and KLMA_20466 and KLMA_50550 and KLMA_30124

527. 6-Phospho-D-glucono-1,5-lactone lactonohydrolase (r_0056_1)
   H2O + 6-O-phosphono-D-glucono-1,5-lactone → H+ + 6-phospho-D-gluconate  (mitochondrion)
   Genes: KLMA_70192

528. 6-Phospho-D-glucono-1,5-lactone lactonohydrolase (r_0056_2)
   H2O + 6-O-phosphono-D-glucono-1,5-lactone → H+ + 6-phospho-D-gluconate  (mitochondrion)
   Genes: KLMA_10331

529. ATP:D-Gluconate 6-phosphotransferase (r_0064)
   ATP + D-gluconic acid → H+ + ADP + 6-phospho-D-gluconate  (cytoplasm)
   Genes: KLMA_60382

530. 6-phospho-D-gluconate:NADP+ 2-oxidoreductase (decarboxylating) (r_0061)
   NADP(+) + 6-phospho-D-gluconate → carbon dioxide + NADPH + D-ribulose 5-phosphate  (cytoplasm)
   Genes: KLMA_10468

531. D-ribose-5-phosphate aldose-ketose-isomerase (r_0059_rvs)
   D-ribulose 5-phosphate → D-ribose 5-phosphate  (cytoplasm)
   Genes: KLMA_80221

532. ATP:D-ribose-5-phosphate diphosphotransferase (r_0057_1)
   ATP + D-ribose 5-phosphate → H+ + AMP + PRPP  (cytoplasm)
   Genes: KLMA_40524

533. 5-phosphoribosylamine:diphosphate phospho-alpha-D-ribosyltransferase (glutamate-amidating) (r_0467)
   H2O + PRPP + L-glutamine → diphosphate + 5-phosphoribosylamine + L-glutamate  (cytoplasm)
   Genes: KLMA_10505

534. 5-Phospho-D-ribosylamine:glycine ligase (ADP-forming) (r_0505)
   ATP + L-glycine + 5-phosphoribosylamine → H+ + ADP + phosphate + 5-phospho-ribosyl-glycineamide  (cytoplasm)
   Genes: KLMA_30697

535. 10-Formyltetrahydrofolate:5'-phosphoribosylglycinamide formyltransferase (r_0508_1)
   H+ + 5-phospho-ribosyl-glycineamide + 10-formyl-THF → THF + 5-phosphoribosyl-N-formylglycineamide  (cytoplasm)
   Genes: KLMA_30697

536. 5'-Phosphoribosylformylglycinamide:L-glutamine amido-ligase (ADP-forming) (r_0510)
   ATP + H2O + L-glutamine + 5-phosphoribosyl-N-formylglycineamide → H+ + ADP + phosphate + L-glutamate + 5-phosphoribosyl-N-formylglycineamidine  (cytoplasm)
   Genes: KLMA_50283

537. 2-(Formamido)-N1-(5-phosphoribosyl)acetamidine cyclo-ligase (ADP-forming) (r_0506)
   ATP + 5-phosphoribosyl-N-formylglycineamidine → H+ + ADP + phosphate + 5-phosphoribosyl-5-aminoimidazole  (cytoplasm)
   Genes: KLMA_30697

538. 1-(5-phospho-D-ribosyl)-5-amino-4-imidazolecarboxylate carboxy-lyase (r_0507)
   carbon dioxide + 5-phosphoribosyl-5-aminoimidazole → 2 H+ + phosphoribosyl-carboxy-aminoimidazole  (cytoplasm)
   Genes: KLMA_20598

539. 1-(5-Phosphoribosyl)-5-amino-4-carboxyimidazole:L-aspartate ligase (ADP-forming) (r_0513)
   ATP + L-aspartate + phosphoribosyl-carboxy-aminoimidazole → H+ + ADP + phosphate + 5-phosphoribosyl-4-(N-succinocarboxamide)-5-aminoimidazole  (cytoplasm)
   Genes: KLMA_10189

540. 1-(5'-Phosphoribosyl)-5-amino-4-(N-succinocarboxamide)-imidazole AMP-lyase (r_0511_fwd)
   5-phosphoribosyl-4-(N-succinocarboxamide)-5-aminoimidazole → fumarate + AICAR  (cytoplasm)
   Genes: KLMA_30075

541. 1-(5'-Phosphoribosyl)-5-amino-4-imidazolecarboxamide:pyrophosphate phosphoribosyltransferase (r_0509)
   diphosphate + AICAR → PRPP + 5-amino-4-imidazolecarboxyamide  (cytoplasm)
   Genes: KLMA_40587

542. Orotidine-5'-phosphate:diphosphate phospho-alpha-D-ribosyl-transferase (r_0555_1_rvs)
   PRPP + orotate → diphosphate + orotidine 5-(dihydrogen phosphate)  (cytoplasm)
   Genes: KLMA_10731

543. orotidine-5'-phosphate carboxy-lyase (UMP-forming) (r_0539)
   H+ + orotidine 5-(dihydrogen phosphate) → carbon dioxide + UMP  (cytoplasm)
   Genes: KLMA_10731

544. ATP:UMP phosphotransferase (r_0521)
   ATP + UMP → ADP + UDP  (cytoplasm)
   Genes: KLMA_40365

545. Uridine 5'-monophosphate phosphohydrolase (r_0537_1)
   H2O + UMP → phosphate + uridine  (cytoplasm)
   Genes: KLMA_30643

546. ATP:uridine 5'-phosphotransferase (r_0538_1)
   ATP + uridine → H+ + ADP + UMP  (cytoplasm)
   Genes: KLMA_50229

547. Uridine 5'-monophosphate phosphohydrolase (r_0537_2)
   H2O + UMP → phosphate + uridine  (cytoplasm)
   Genes: KLMA_30679

548. ATP:uridine 5'-phosphotransferase (r_0538_2)
   ATP + uridine → H+ + ADP + UMP  (cytoplasm)
   Genes: KLMA_60464

549. UMP:diphosphate phospho-alpha-D-ribosyltransferase (r_0540)
   diphosphate + UMP → PRPP + uracil  (cytoplasm)
   Genes: KLMA_10735

550. Orotidine-5'-phosphate:diphosphate phospho-alpha-D-ribosyl-transferase (r_0555_2_rvs)
   PRPP + orotate → diphosphate + orotidine 5-(dihydrogen phosphate)  (cytoplasm)
   Genes: KLMA_10587

551. Orotidine-5'-phosphate:diphosphate phospho-alpha-D-ribosyl-transferase (r_0555_1_fwd)
   diphosphate + orotidine 5-(dihydrogen phosphate) → PRPP + orotate  (cytoplasm)
   Genes: KLMA_10731

552. (S)-Dihydroorotate:oxygen oxidoreductase (r_0554_1_rvs)
   succinate + orotate → fumarate + (S)-dihydroorotate  (cytoplasm)
   Genes: KLMA_10832

553. (S)-Dihydroorotate:oxygen oxidoreductase (r_0554_1_fwd)
   fumarate + (S)-dihydroorotate → succinate + orotate  (cytoplasm)
   Genes: KLMA_10832

554. (S)-Dihydroorotate:oxygen oxidoreductase (r_0554_2_rvs)
   succinate + orotate → fumarate + (S)-dihydroorotate  (cytoplasm)
   Genes: KLMA_30480

555. (S)-Dihydroorotate:oxygen oxidoreductase (r_0554_2_fwd)
   fumarate + (S)-dihydroorotate → succinate + orotate  (cytoplasm)
   Genes: KLMA_30480

556. O-Succinyl-L-homoserine succinate-lyase (deaminating; 2-oxobutanoate-forming) (r_0643_1_rvs)
   H+ + ammonium + succinate + 2-oxobutanoate → H2O + O-succinyl-L-homoserine  (cytoplasm)
   Genes: KLMA_80406

557. O-Succinyl-L-homoserine succinate-lyase (deaminating; 2-oxobutanoate-forming) (r_0643_1_fwd)
   H2O + O-succinyl-L-homoserine → H+ + ammonium + succinate + 2-oxobutanoate  (cytoplasm)
   Genes: KLMA_80406

558. O-Succinyl-L-homoserine succinate-lyase (deaminating; 2-oxobutanoate-forming) (r_0643_2_rvs)
   H+ + ammonium + succinate + 2-oxobutanoate → H2O + O-succinyl-L-homoserine  (cytoplasm)
   Genes: KLMA_40510

559. O-Succinyl-L-homoserine succinate-lyase (deaminating; 2-oxobutanoate-forming) (r_0643_2_fwd)
   H2O + O-succinyl-L-homoserine → H+ + ammonium + succinate + 2-oxobutanoate  (cytoplasm)
   Genes: KLMA_40510

560. (2R,3S)-3-methylmalate:NAD+ oxidoreductase (r_0696)
   carbon dioxide + NADH + 2-oxobutanoate → NAD + D-erythro-3-methylmalate  (cytoplasm)
   Genes: KLMA_20483

561. 2-Aminobut-2-enoate aminohydrolase (spontaneous) (r_1131_1_rvs)
   ammonium + 2-oxobutanoate → H+ + H2O + 2-aminobut-2-enoate  (cytoplasm)
   Genes: KLMA_20354

562. 2-Aminobut-2-enoate aminohydrolase (spontaneous) (r_1131_1_fwd)
   H+ + H2O + 2-aminobut-2-enoate → ammonium + 2-oxobutanoate  (cytoplasm)
   Genes: KLMA_20354

563. 2-Aminobut-2-enoate aminohydrolase (spontaneous) (r_1131_2_rvs)
   ammonium + 2-oxobutanoate → H+ + H2O + 2-aminobut-2-enoate  (cytoplasm)
   Genes: KLMA_80406

564. 2-Aminobut-2-enoate aminohydrolase (spontaneous) (r_1131_2_fwd)
   H+ + H2O + 2-aminobut-2-enoate → ammonium + 2-oxobutanoate  (cytoplasm)
   Genes: KLMA_80406

565. O4-succinyl-L-homoserine:hydrogen sulfide S-(3-amino-3-carboxypropyl)transferase; (r_0656)
   hydrogen sulfide + O-succinyl-L-homoserine → succinate + L-homocysteine  (cytoplasm)
   Genes: KLMA_40510

566. Cystathionine L-homocysteine-lyase (deaminating) (r_0171_rvs)
   pyruvate + ammonium + L-homocysteine → H2O + cystathionine  (cytoplasm)
   Genes: KLMA_30325

567. Cystathionine L-homocysteine-lyase (deaminating) (r_0171_fwd)
   H2O + cystathionine → pyruvate + ammonium + L-homocysteine  (cytoplasm)
   Genes: KLMA_30325

568. L-serine hydro-lyase (adding homocysteine; L-cystathionine-forming) (r_0621)
   L-homocysteine + L-serine → H2O + L-cystathionine  (cytoplasm)
   Genes: KLMA_20288

569. L-cystathionine cysteine-lyase (deaminating; 2-oxobutanoate-forming) (r_0620_1)
   H2O + L-cystathionine → ammonium + 2-oxobutanoate + L-cysteine  (cytoplasm)
   Genes: KLMA_20354

570. L-Cysteine hydrogen-sulfide-lyase (deaminating; pyruvate-forming) (r_0649_1_fwd)
   H2O + L-cysteine → H+ + pyruvate + ammonium + hydrogen sulfide  (cytoplasm)
   Genes: KLMA_20354

571. L-Cysteine hydrogen-sulfide-lyase (deaminating; pyruvate-forming) (r_0649_1_rvs)
   H+ + pyruvate + ammonium + hydrogen sulfide → H2O + L-cysteine  (cytoplasm)
   Genes: KLMA_20354

572. L-Cysteine hydrogen-sulfide-lyase (deaminating; pyruvate-forming) (r_0649_2_fwd)
   H2O + L-cysteine → H+ + pyruvate + ammonium + hydrogen sulfide  (cytoplasm)
   Genes: KLMA_80406

573. L-Cysteine hydrogen-sulfide-lyase (deaminating; pyruvate-forming) (r_0649_2_rvs)
   H+ + pyruvate + ammonium + hydrogen sulfide → H2O + L-cysteine  (cytoplasm)
   Genes: KLMA_80406

574. L-Cysteine hydrogen-sulfide-lyase (deaminating; pyruvate-forming) (r_0649_3_fwd)
   H2O + L-cysteine → H+ + pyruvate + ammonium + hydrogen sulfide  (cytoplasm)
   Genes: KLMA_30325

575. L-Cysteine hydrogen-sulfide-lyase (deaminating; pyruvate-forming) (r_0649_3_rvs)
   H+ + pyruvate + ammonium + hydrogen sulfide → H2O + L-cysteine  (cytoplasm)
   Genes: KLMA_30325

576. L-Cysteine:2-oxoglutarate aminotransferase (r_0650_1_fwd)
   2-oxoglutarate + L-cysteine → L-glutamate + mercaptopyruvate  (cytoplasm)
   Genes: KLMA_20153

577. L-Glutamate:NADP+ oxidoreductase (deaminating) (r_0587)
   H2O + NADP(+) + L-glutamate → H+ + NADPH + 2-oxoglutarate + ammonium  (cytoplasm)
   Genes: KLMA_50019

578. 2,5-dioxopentanoate:NADP+ 5-oxidoreductase (r_0070_1_rvs)
   2 H+ + NADPH + 2-oxoglutarate → H2O + NADP(+) + 2,5-dioxopentanoate  (cytoplasm)
   Genes: KLMA_20673

579. Acetaldehyde:NADP+ oxidoreductase (r_0009_1)
   H2O + acetaldehyde + NADP(+) → 2 H+ + acetate + NADPH  (cytoplasm)
   Genes: KLMA_20673

580. Acetate:CoA ligase (AMP-forming) (r_0004_1)
   ATP + acetate + coenzyme A → acetyl-CoA + AMP + diphosphate  (cytoplasm)
   Genes: KLMA_30602

581. alcohol acetyltransferase (ethanol) (r_0016)
   acetyl-CoA + ethanol → coenzyme A + ethyl acetate  (cytoplasm)
   Genes: KLMA_30203

582. ethyl acetate-hydrolyzing esterase (r_0017)
   H2O + ethyl acetate → H+ + acetate + ethanol  (cytoplasm)
   Genes: KLMA_20604

583. Acetate:CoA ligase (AMP-forming) (r_0004_2)
   ATP + acetate + coenzyme A → acetyl-CoA + AMP + diphosphate  (cytoplasm)
   Genes: KLMA_50533

584. acetyl-CoA:oxaloacetate C-acetyltransferase (thioester-hydrolysing) (r_0040_1)
   acetyl-CoA + oxaloacetate + H2O → H+ + coenzyme A + citrate  (cytoplasm)
   Genes: KLMA_20105

585. acetyl-CoA:oxaloacetate C-acetyltransferase (thioester-hydrolysing) (r_0040_2)
   acetyl-CoA + oxaloacetate + H2O → H+ + coenzyme A + citrate  (cytoplasm)
   Genes: KLMA_70444

586. acetyl-CoA:D-glucosamine-6-phosphate N-acetyltransferase (r_0118)
   acetyl-CoA + alpha-D-glucosamine 6-phosphate → 2 H+ + coenzyme A + N-acetyl-D-glucosamine 6-phosphate  (cytoplasm)
   Genes: KLMA_20768

587. N-Acetyl-D-glucosamine 1-phosphate 1,6-phosphomutase (r_0119_fwd)
   2 H+ + N-acetyl-D-glucosamine 6-phosphate → N-acetyl-alpha-D-glucosamine 1-phosphate  (cytoplasm)
   Genes: KLMA_80026

588. UTP:N-acetyl-alpha-D-glucosamine-1-phosphate uridylyltransferase (r_0114)
   UTP + N-acetyl-alpha-D-glucosamine 1-phosphate → H+ + diphosphate + UDP-N-acetyl-alpha-D-glucosamine  (cytoplasm)
   Genes: KLMA_20643

589. UDP-N-acetyl-D-glucosamine 4-epimerase (r_0115_fwd)
   UDP-N-acetyl-alpha-D-glucosamine → UDP-N-acetyl-D-galactosamine  (cytoplasm)
   Genes: KLMA_20332

590. UDP-N-acetyl-D-glucosamine 4-epimerase (r_0115_rvs)
   UDP-N-acetyl-D-galactosamine → UDP-N-acetyl-alpha-D-glucosamine  (cytoplasm)
   Genes: KLMA_20332

591. UDP-N-acetyl-alpha-D-glucosamine[c] => chitin[c]+UDP[c] (r_0121_1)
   UDP-N-acetyl-alpha-D-glucosamine → H+ + UDP + chitin  (cytoplasm)
   Genes: KLMA_40217

592. chitin[c]+H2O[c]<=>N-acetyl-D-glucosamine[c] (r_0120_1_fwd)
   H2O + chitin → N-acetyl-D-glucosamine  (cytoplasm)
   Genes: KLMA_10216

593. chitin[c]+H2O[c]<=>N-acetyl-D-glucosamine[c] (r_0120_1_rvs)
   N-acetyl-D-glucosamine → H2O + chitin  (cytoplasm)
   Genes: KLMA_10216

594. chitin[c]+H2O[c]<=>N-acetyl-D-glucosamine[c] (r_0120_2_fwd)
   H2O + chitin → N-acetyl-D-glucosamine  (cytoplasm)
   Genes: KLMA_20612

595. chitin[c]+H2O[c]<=>N-acetyl-D-glucosamine[c] (r_0120_2_rvs)
   N-acetyl-D-glucosamine → H2O + chitin  (cytoplasm)
   Genes: KLMA_20612

596. carbohydrate pseudoreaction (r_1907)
   1.5925 mannan + 1.274 amylose + 0.05749 trehalose + 3.0444 (1->3)-beta-D-glucan + 0.14061 chitin → carbohydrate  (cytoplasm)

597. UDP-N-acetyl-alpha-D-glucosamine[c] => chitin[c]+UDP[c] (r_0121_2)
   UDP-N-acetyl-alpha-D-glucosamine → H+ + UDP + chitin  (cytoplasm)
   Genes: KLMA_10658

598. UDP-N-acetyl-alpha-D-glucosamine[c] => chitin[c]+UDP[c] (r_0121_3)
   UDP-N-acetyl-alpha-D-glucosamine → H+ + UDP + chitin  (cytoplasm)
   Genes: KLMA_10656

599. UDP-N-acetyl-D-glucosamine:dolichyl-phosphate N-acetyl-D-glucosamine phosphotransferase (r_0873_fwd)
   UDP-N-acetyl-alpha-D-glucosamine + dolichyl phosphate → UMP + G00001  (cytoplasm)
   Genes: KLMA_20405

600. UDP-N-acetyl-D-glucosamine:dolichyl-phosphate N-acetyl-D-glucosamine phosphotransferase (r_0873_rvs)
   UMP + G00001 → UDP-N-acetyl-alpha-D-glucosamine + dolichyl phosphate  (cytoplasm)
   Genes: KLMA_20405

601. UDPglucose:dolichyl-phosphate beta-D-glucosyltransferase (r_0868)
   UDP-D-glucose + dolichyl phosphate → UDP + dolichyl beta-D-glucosyl phosphate  (cytoplasm)
   Genes: KLMA_70223

602. GDPmannose:dolichyl-phosphate O-beta-D-mannosyltransferase (r_0870)
   GDP-alpha-D-mannose + dolichyl phosphate → GDP + dolichyl D-mannosyl phosphate  (cytoplasm)
   Genes: KLMA_40471

603. dolichyl D-mannosyl phosphate[c]<=>dolichyl phosphate[c]+mannan[c] (r_0908_1_fwd)
   dolichyl D-mannosyl phosphate → H+ + mannan + dolichyl phosphate  (cytoplasm)
   Genes: KLMA_20657

604. dolichyl D-mannosyl phosphate[c]<=>dolichyl phosphate[c]+mannan[c] (r_0908_1_rvs)
   H+ + mannan + dolichyl phosphate → dolichyl D-mannosyl phosphate  (cytoplasm)
   Genes: KLMA_20657

605. dolichyl D-mannosyl phosphate[c]<=>dolichyl phosphate[c]+mannan[c] (r_0908_2_fwd)
   dolichyl D-mannosyl phosphate → H+ + mannan + dolichyl phosphate  (cytoplasm)
   Genes: KLMA_30233